One subsystem of EMBL GEMs Johnsonella ignava ATCC 51276, a genome-scale metabolic model of Johnsonella ignava ATCC 51276: 3 reactions and 2 genes.
The model file names no subsystems; reactions are grouped by the subsystem or pathway that their identifiers have in BiGG, VMH, KEGG or MetaCyc, so a group may be only a fragment of its pathway.

- ATP + Butyrate (n-C4:0) → ADP + Butanoyl phosphate in the cytosol. Butyrate kinase (EC 2.7.2.7), encoded by WP_005541599.1.
- Butanoyl-CoA + Phosphate ⇌ CoA + Butanoyl phosphate in the cytosol. Phosphate butyryltransferase (EC 2.3.1.19), encoded by WP_005541600.1.
- CO2 + H2O ⇌ H+ + Bicarbonate in the cytosol. HCO3 equilibration reaction (EC 4.2.1.1), spontaneous (no gene).

Genes: WP_005541599.1, WP_005541600.1

Subsystem: Butanoate metabolism